Fatty acid synthesis in Escherichia coli 2866750
Subsystem of AGORA2 Escherichia coli 2866750, a genome-scale metabolic model of Escherichia coli 2866750, version 2.01. It holds 132 reactions and 14 genes.

reaction | equation | compartment | EC | gene rule | PMID
3OAS2M3: 2-methylpropionyl-ACPmalonyl-[acyl-carrier-protein] C-acyltransferase (decarboxylating) | 2-methylpropionyl-ACP,isobutyryl-ACP + proton + Malonyl-[acyl-carrier protein] -> 4-methyl-3-oxo-pentanoyl-ACP + acyl carrier protein + Carbon dioxide | cytosol | 2.3.1.41 | EC2866750_RS05670 and EC2866750_RS05690 | -
3OAR4M5: 4-methyl-3-oxo-pentanoyl-ACPNADP+ oxidoreductase | 4-methyl-3-oxo-pentanoyl-ACP + proton + Nicotinamide adenine dinucleotide phosphate - reduced <-> 4-methyl-3-hydroxy-pentanoyl-ACP + Nicotinamide adenine dinucleotide phosphate | cytosol | 1.1.1.100 | EC2866750_RS24050 or EC2866750_RS05680 | -
3OAS3M4: 3-methylbutanoyl-ACPmalonyl-[acyl-carrier-protein] C-acyltransferase (decarboxylating) | 3-methylbutanoyl-ACP,isovaleryl-ACP + proton + Malonyl-[acyl-carrier protein] -> 5-methyl-3-oxo-hexanoyl-ACP + acyl carrier protein + Carbon dioxide | cytosol | 2.3.1.41 | EC2866750_RS05690 and EC2866750_RS05670 | -
3OAR5M6: 5-methyl-3-oxo-hexanoyl-ACPNADP+ oxidoreductase | 5-methyl-3-oxo-hexanoyl-ACP + proton + Nicotinamide adenine dinucleotide phosphate - reduced <-> 5-methyl-3-hydroxy-hexanoyl-ACP + Nicotinamide adenine dinucleotide phosphate | cytosol | 1.1.1.100 | EC2866750_RS05680 or EC2866750_RS24050 | -
3HAD5M6: 5-methyl-3-hydroxy-hexanoyl-ACP hydro-lyase | 5-methyl-3-hydroxy-hexanoyl-ACP -> 5-methyl-trans-hex-2-enoyl-ACP + Water | cytosol | 4.2.1.59 | - | -
EAR5M6x: 5-methyl-trans-hex-2-enoyl-ACPNAD+ oxidoreductase (A-specific) | 5-methyl-trans-hex-2-enoyl-ACP + proton + Nicotinamide adenine dinucleotide - reduced -> 5-methyl-hexanoyl-ACP + Nicotinamide adenine dinucleotide | cytosol | 1.3.1.9 | EC2866750_RS06880 | -
3OAS5M6: 5-methyl-hexanoyl-ACPmalonyl-[acyl-carrier-protein] C-acyltransferase (decarboxylating) | 5-methyl-hexanoyl-ACP + proton + Malonyl-[acyl-carrier protein] -> 7-methyl-3-oxo-octanoyl-ACP + acyl carrier protein + Carbon dioxide | cytosol | 2.3.1.41 | EC2866750_RS05690 and EC2866750_RS05670 | -
3OAR7M8: 7-methyl-3-oxo-octanoyl-ACPNADP+ oxidoreductase | 7-methyl-3-oxo-octanoyl-ACP + proton + Nicotinamide adenine dinucleotide phosphate - reduced <-> 7-methyl-3-hydroxy-octanoyl-ACP + Nicotinamide adenine dinucleotide phosphate | cytosol | 1.1.1.100 | EC2866750_RS05680 or EC2866750_RS24050 | -
3HAD7M8: 7-methyl-3-hydroxy-octanoyl-ACP hydro-lyase | 7-methyl-3-hydroxy-octanoyl-ACP -> 7-methyl-trans-oct-2-enoyl-ACP + Water | cytosol | 4.2.1.59 | - | -
EAR7M8x: 7-methyl-trans-oct-2-enoyl-ACPNAD+ oxidoreductase (A-specific) | 7-methyl-trans-oct-2-enoyl-ACP + proton + Nicotinamide adenine dinucleotide - reduced -> 7-methyl-octanoyl-ACP + Nicotinamide adenine dinucleotide | cytosol | 1.3.1.9 | EC2866750_RS06880 | -
3OAS7M8: 7-methyl-octanoyl-ACPmalonyl-[acyl-carrier-protein] C-acyltransferase (decarboxylating) | 7-methyl-octanoyl-ACP + proton + Malonyl-[acyl-carrier protein] -> 9-methyl-3-oxo-decanoyl-ACP + acyl carrier protein + Carbon dioxide | cytosol | 2.3.1.41 | EC2866750_RS05690 and EC2866750_RS05670 | -
3OAR9M10: 9-methyl-3-oxo-decanoyl-ACPNADP+ oxidoreductase | 9-methyl-3-oxo-decanoyl-ACP + proton + Nicotinamide adenine dinucleotide phosphate - reduced <-> 9-methyl-3-hydroxy-decanoyl-ACP + Nicotinamide adenine dinucleotide phosphate | cytosol | 1.1.1.100 | EC2866750_RS24050 or EC2866750_RS05680 | -
3HAD9M10: 9-methyl-3-hydroxy-decanoyl-ACP hydro-lyase | 9-methyl-3-hydroxy-decanoyl-ACP -> 9-methyl-trans-dec-2-enoyl-ACP + Water | cytosol | 4.2.1.59 | - | -
EAR9M10x: 9-methyl-trans-dec-2-enoyl-ACPNAD+ oxidoreductase (A-specific) | 9-methyl-trans-dec-2-enoyl-ACP + proton + Nicotinamide adenine dinucleotide - reduced -> 9-methyl-decanoyl-ACP + Nicotinamide adenine dinucleotide | cytosol | 1.3.1.9 | EC2866750_RS06880 | -
3OAS9M10: 9-methyl-decanoyl-ACPmalonyl-[acyl-carrier-protein] C-acyltransferase (decarboxylating) | 9-methyl-decanoyl-ACP + proton + Malonyl-[acyl-carrier protein] -> 11-methyl-3-oxo-dodecanoyl-ACP + acyl carrier protein + Carbon dioxide | cytosol | 2.3.1.41 | EC2866750_RS05690 and EC2866750_RS05670 | -
3OAR11M12: 11-methyl-3-oxo-dodecanoyl-ACPNADP+ oxidoreductase | 11-methyl-3-oxo-dodecanoyl-ACP + proton + Nicotinamide adenine dinucleotide phosphate - reduced <-> 11-methyl-3-hydroxy-dodecanoyl-ACP + Nicotinamide adenine dinucleotide phosphate | cytosol | 1.1.1.100 | EC2866750_RS24050 or EC2866750_RS05680 | -
3HAD11M12: 11-methyl-3-hydroxy-dodecanoyl-ACP hydro-lyase | 11-methyl-3-hydroxy-dodecanoyl-ACP -> 11-methyl-trans-dodec-2-enoyl-ACP + Water | cytosol | 4.2.1.59 | - | -
EAR11M12x: 11-methyl-trans-dodec-2-enoyl-ACPNAD+ oxidoreductase (A-specific) | 11-methyl-trans-dodec-2-enoyl-ACP + proton + Nicotinamide adenine dinucleotide - reduced -> 11-methyl-dodecanoyl-ACP + Nicotinamide adenine dinucleotide | cytosol | 1.3.1.9 | EC2866750_RS06880 | -
3OAS11M12: 11-methyl-dodecanoyl-ACPmalonyl-[acyl-carrier-protein] C-acyltransferase (decarboxylating) | 11-methyl-dodecanoyl-ACP + proton + Malonyl-[acyl-carrier protein] -> 13-methyl-3-oxo-tetra-decanoyl-ACP + acyl carrier protein + Carbon dioxide | cytosol | 2.3.1.41 | EC2866750_RS05670 and EC2866750_RS05690 | -
3OAR13M14: 13-methyl-3-oxo-tetra-decanoyl-ACPNADP+ oxidoreductase | 13-methyl-3-oxo-tetra-decanoyl-ACP + proton + Nicotinamide adenine dinucleotide phosphate - reduced <-> 13-methyl-3-hydroxy-tetra-decanoyl-ACP + Nicotinamide adenine dinucleotide phosphate | cytosol | 1.1.1.100 | EC2866750_RS05680 or EC2866750_RS24050 | -
3HAD13M14: 13-methyl-3-hydroxy-tetra-decanoyl-ACP hydro-lyase | 13-methyl-3-hydroxy-tetra-decanoyl-ACP -> 13-methyl-trans-tetra-dec-2-enoyl-ACP + Water | cytosol | 4.2.1.59 | - | -
EAR13M14x: 13-methyl-trans-tetra-dec-2-enoyl-ACPNAD+ oxidoreductase (A-specific) | 13-methyl-trans-tetra-dec-2-enoyl-ACP + proton + Nicotinamide adenine dinucleotide - reduced -> 13-methyl-tetra-decanoyl-ACP + Nicotinamide adenine dinucleotide | cytosol | 1.3.1.9 | EC2866750_RS06880 | -
3OAS13M14: 13-methyl-tetra-decanoyl-ACPmalonyl-[acyl-carrier-protein] C-acyltransferase (decarboxylating) | 13-methyl-tetra-decanoyl-ACP + proton + Malonyl-[acyl-carrier protein] -> 15-methyl-3-oxo-hexa-decanoyl-ACP + acyl carrier protein + Carbon dioxide | cytosol | 2.3.1.41 | EC2866750_RS05690 and EC2866750_RS05670 | -
3OAR15M16: 15-methyl-3-oxo-hexa-decanoyl-ACPNADP+ oxidoreductase | 15-methyl-3-oxo-hexa-decanoyl-ACP + proton + Nicotinamide adenine dinucleotide phosphate - reduced <-> 15-methyl-3-hydroxy-hexa-decanoyl-ACP + Nicotinamide adenine dinucleotide phosphate | cytosol | 1.1.1.100 | EC2866750_RS24050 or EC2866750_RS05680 | -
3HAD15M16: 15-methyl-3-hydroxy-hexa-decanoyl-ACP hydro-lyase | 15-methyl-3-hydroxy-hexa-decanoyl-ACP -> 15-methyl-trans-hexa-dec-2-enoyl-ACP + Water | cytosol | 4.2.1.59 | - | -
EAR15M16x: 15-methyl-trans-hexa-dec-2-enoyl-ACPNAD+ oxidoreductase (A-specific) | 15-methyl-trans-hexa-dec-2-enoyl-ACP + proton + Nicotinamide adenine dinucleotide - reduced -> 15-methyl-hexa-decanoyl-ACP + Nicotinamide adenine dinucleotide | cytosol | 1.3.1.9 | EC2866750_RS06880 | -
3OAS4M3O6: 4-methyl-3-oxo-hexanoyl-ACPmalonyl-[acyl-carrier-protein] C-acyltransferase (decarboxylating) | 2-methylbutanoyl-ACP,2-methylbutyryl-ACP + proton + Malonyl-[acyl-carrier protein] -> 4-methyl-3-oxo-hexanoyl-ACP + acyl carrier protein + Carbon dioxide | cytosol | 2.3.1.41 | EC2866750_RS05670 and EC2866750_RS05690 | -
3OAR4M6: 4-methyl-3-oxo-hexanoyl-ACPNADP+ oxidoreductase | 4-methyl-3-oxo-hexanoyl-ACP + proton + Nicotinamide adenine dinucleotide phosphate - reduced <-> 4-methyl-3-hydroxy-hexanoyl-ACP + Nicotinamide adenine dinucleotide phosphate | cytosol | 1.1.1.100 | EC2866750_RS24050 or EC2866750_RS05680 | -
3HAD4M6: 4-methyl-3-hydroxy-hexanoyl-ACP hydro-lyase | 4-methyl-3-hydroxy-hexanoyl-ACP -> 4-methyl-trans-hex-2-enoyl-ACP + Water | cytosol | 4.2.1.59 | - | -
EAR4M6x: 4-methyl-trans-hex-2-enoyl-ACPNAD+ oxidoreductase (A-specific) | 4-methyl-trans-hex-2-enoyl-ACP + proton + Nicotinamide adenine dinucleotide - reduced -> 4-methyl-hexanoyl-ACP + Nicotinamide adenine dinucleotide | cytosol | 1.3.1.9 | EC2866750_RS06880 | -
3OAS4M6: 4-methyl-hexanoyl-ACPmalonyl-[acyl-carrier-protein] C-acyltransferase (decarboxylating) | 4-methyl-hexanoyl-ACP + proton + Malonyl-[acyl-carrier protein] -> 6-methyl-3-oxo-octanoyl-ACP + acyl carrier protein + Carbon dioxide | cytosol | 2.3.1.41 | EC2866750_RS05690 and EC2866750_RS05670 | -
3OAR6M8: 6-methyl-3-oxo-octanoyl-ACPNADP+ oxidoreductase | 6-methyl-3-oxo-octanoyl-ACP + proton + Nicotinamide adenine dinucleotide phosphate - reduced <-> 6-methyl-3-hydroxy-octanoyl-ACP + Nicotinamide adenine dinucleotide phosphate | cytosol | 1.1.1.100 | EC2866750_RS05680 or EC2866750_RS24050 | -
3HAD6M8: 6-methyl-3-hydroxy-octanoyl-ACP hydro-lyase | 6-methyl-3-hydroxy-octanoyl-ACP -> 6-methyl-trans-oct-2-enoyl-ACP + Water | cytosol | 4.2.1.59 | - | -
EAR6M8x: 6-methyl-trans-oct-2-enoyl-ACPNAD+ oxidoreductase (A-specific) | 6-methyl-trans-oct-2-enoyl-ACP + proton + Nicotinamide adenine dinucleotide - reduced -> 6-methyl-octanoyl-ACP + Nicotinamide adenine dinucleotide | cytosol | 1.3.1.9 | EC2866750_RS06880 | -
3OAS6M8: 6-methyl-octanoyl-ACPmalonyl-[acyl-carrier-protein] C-acyltransferase (decarboxylating) | 6-methyl-octanoyl-ACP + proton + Malonyl-[acyl-carrier protein] -> 8-methyl-3-oxo-decanoyl-ACP + acyl carrier protein + Carbon dioxide | cytosol | 2.3.1.41 | EC2866750_RS05670 and EC2866750_RS05690 | -
3OAR8M10: 8-methyl-3-oxo-decanoyl-ACPNADP+ oxidoreductase | 8-methyl-3-oxo-decanoyl-ACP + proton + Nicotinamide adenine dinucleotide phosphate - reduced <-> 8-methyl-3-hydroxy-decanoyl-ACP + Nicotinamide adenine dinucleotide phosphate | cytosol | 1.1.1.100 | EC2866750_RS05680 or EC2866750_RS24050 | -
3HAD8M10: 8-methyl-3-hydroxy-decanoyl-ACP hydro-lyase | 8-methyl-3-hydroxy-decanoyl-ACP -> 8-methyl-trans-dec-2-enoyl-ACP + Water | cytosol | 4.2.1.59 | - | -
EAR8M10x: 8-methyl-trans-dec-2-enoyl-ACPNAD+ oxidoreductase (A-specific) | 8-methyl-trans-dec-2-enoyl-ACP + proton + Nicotinamide adenine dinucleotide - reduced -> 8-methyl-decanoyl-ACP + Nicotinamide adenine dinucleotide | cytosol | 1.3.1.9 | EC2866750_RS06880 | -
3OAS8M10: 8-methyl-decanoyl-ACPmalonyl-[acyl-carrier-protein] C-acyltransferase (decarboxylating) | 8-methyl-decanoyl-ACP + proton + Malonyl-[acyl-carrier protein] -> 10-methyl-3-oxo-dodecanoyl-ACP + acyl carrier protein + Carbon dioxide | cytosol | 2.3.1.41 | EC2866750_RS05670 and EC2866750_RS05690 | -
3OAR10M12: 10-methyl-3-oxo-dodecanoyl-ACPNADP+ oxidoreductase | 10-methyl-3-oxo-dodecanoyl-ACP + proton + Nicotinamide adenine dinucleotide phosphate - reduced <-> 10-methyl-3-hydroxy-dodecanoyl-ACP + Nicotinamide adenine dinucleotide phosphate | cytosol | 1.1.1.100 | EC2866750_RS24050 or EC2866750_RS05680 | -
3HAD10M12: 10-methyl-3-hydroxy-dodecanoyl-ACP hydro-lyase | 10-methyl-3-hydroxy-dodecanoyl-ACP -> 10-methyl-trans-dodec-2-enoyl-ACP + Water | cytosol | 4.2.1.59 | - | -
EAR10M12x: 10-methyl-trans-dodec-2-enoyl-ACPNAD+ oxidoreductase (A-specific) | 10-methyl-trans-dodec-2-enoyl-ACP + proton + Nicotinamide adenine dinucleotide - reduced -> 10-methyl-dodecanoyl-ACP + Nicotinamide adenine dinucleotide | cytosol | 1.3.1.9 | EC2866750_RS06880 | -
3OAS10M12: 10-methyl-dodecanoyl-ACPmalonyl-[acyl-carrier-protein] C-acyltransferase (decarboxylating) | 10-methyl-dodecanoyl-ACP + proton + Malonyl-[acyl-carrier protein] -> 12-methyl-3-oxo-tetra-decanoyl-ACP + acyl carrier protein + Carbon dioxide | cytosol | 2.3.1.41 | EC2866750_RS05670 and EC2866750_RS05690 | -
3OAR12M14: 12-methyl-3-oxo-tetra-decanoyl-ACPNADP+ oxidoreductase | 12-methyl-3-oxo-tetra-decanoyl-ACP + proton + Nicotinamide adenine dinucleotide phosphate - reduced <-> 12-methyl-3-hydroxy-tetra-decanoyl-ACP + Nicotinamide adenine dinucleotide phosphate | cytosol | 1.1.1.100 | EC2866750_RS24050 or EC2866750_RS05680 | -
3HAD12M14: 12-methyl-3-hydroxy-tetra-decanoyl-ACP hydro-lyase | 12-methyl-3-hydroxy-tetra-decanoyl-ACP -> 12-methyl-trans-tetra-dec-2-enoyl-ACP + Water | cytosol | 4.2.1.59 | - | -
EAR12M14x: 12-methyl-trans-tetra-dec-2-enoyl-ACPNAD+ oxidoreductase (A-specific) | 12-methyl-trans-tetra-dec-2-enoyl-ACP + proton + Nicotinamide adenine dinucleotide - reduced -> 12-methyl-tetra-decanoyl-ACP + Nicotinamide adenine dinucleotide | cytosol | 1.3.1.9 | EC2866750_RS06880 | -
3OAS12M14: 12-methyl-tetra-decanoyl-ACPmalonyl-[acyl-carrier-protein] C-acyltransferase (decarboxylating) | 12-methyl-tetra-decanoyl-ACP + proton + Malonyl-[acyl-carrier protein] -> 14-methyl-3-oxo-hexa-decanoyl-ACP + acyl carrier protein + Carbon dioxide | cytosol | 2.3.1.41 | EC2866750_RS05690 and EC2866750_RS05670 | -
3OAR14M16: 14-methyl-3-oxo-hexa-decanoyl-ACPNADP+ oxidoreductase | 14-methyl-3-oxo-hexa-decanoyl-ACP + proton + Nicotinamide adenine dinucleotide phosphate - reduced <-> 14-methyl-3-hydroxy-hexa-decanoyl-ACP + Nicotinamide adenine dinucleotide phosphate | cytosol | 1.1.1.100 | EC2866750_RS05680 or EC2866750_RS24050 | -
3HAD14M16: 14-methyl-3-hydroxy-hexa-decanoyl-ACP hydro-lyase | 14-methyl-3-hydroxy-hexa-decanoyl-ACP -> 14-methyl-trans-hexa-dec-2-enoyl-ACP + Water | cytosol | 4.2.1.59 | - | -
EAR14M16x: 14-methyl-trans-hexa-dec-2-enoyl-ACPNAD+ oxidoreductase (A-specific) | 14-methyl-trans-hexa-dec-2-enoyl-ACP + proton + Nicotinamide adenine dinucleotide - reduced -> 14-methyl-hexa-decanoyl-ACP + Nicotinamide adenine dinucleotide | cytosol | 1.3.1.9 | EC2866750_RS06880 | -
EAR10M11x: 10-methyl-trans-undec-2-enoyl-ACPNAD+ oxidoreductase (A-specific) | 10-methyl-trans-undec-2-enoyl-ACP + proton + Nicotinamide adenine dinucleotide - reduced -> 10-methyl-undecanoyl-ACP + Nicotinamide adenine dinucleotide | cytosol | 1.3.1.9 | EC2866750_RS06880 | -
3OAS10M11: 10-methyl-undecanoyl-ACPmalonyl-[acyl-carrier-protein] C-acyltransferase (decarboxylating) | 10-methyl-undecanoyl-ACP + proton + Malonyl-[acyl-carrier protein] -> 12-methyl-3-oxo-tridecanoyl-ACP + acyl carrier protein + Carbon dioxide | cytosol | 2.3.1.41 | EC2866750_RS05690 and EC2866750_RS05670 | -
3OAR12M13: 12-methyl-3-oxo-tridecanoyl-ACPNADP+ oxidoreductase | 12-methyl-3-oxo-tridecanoyl-ACP + proton + Nicotinamide adenine dinucleotide phosphate - reduced <-> 12-methyl-3-hydroxy-tridecanoyl-ACP + Nicotinamide adenine dinucleotide phosphate | cytosol | 1.1.1.100 | EC2866750_RS24050 or EC2866750_RS05680 | -
EAR12M13x: 12-methyl-trans-tridec-2-enoyl-ACPNAD+ oxidoreductase (A-specific) | 12-methyl-trans-tridec-2-enoyl-ACP + proton + Nicotinamide adenine dinucleotide - reduced -> 12-methyl-tridecanoyl-ACP + Nicotinamide adenine dinucleotide | cytosol | 1.3.1.9 | EC2866750_RS06880 | -
3OAS12M13: 12-methyl-tridecanoyl-ACPmalonyl-[acyl-carrier-protein] C-acyltransferase (decarboxylating) | 12-methyl-tridecanoyl-ACP + proton + Malonyl-[acyl-carrier protein] -> 14-methyl-3-oxo-pentadecanoyl-ACP + acyl carrier protein + Carbon dioxide | cytosol | 2.3.1.41 | EC2866750_RS05690 and EC2866750_RS05670 | -
3OAR14M15: 14-methyl-3-oxo-pentadecanoyl-ACPNADP+ oxidoreductase | 14-methyl-3-oxo-pentadecanoyl-ACP + proton + Nicotinamide adenine dinucleotide phosphate - reduced <-> 14-methyl-3-hydroxy-pentadecanoyl-ACP + Nicotinamide adenine dinucleotide phosphate | cytosol | 1.1.1.100 | EC2866750_RS05680 or EC2866750_RS24050 | -
EAR14M15x: 14-methyl-trans-pentadec-2-enoyl-ACPNAD+ oxidoreductase (A-specific) | 14-methyl-trans-pentadec-2-enoyl-ACP + proton + Nicotinamide adenine dinucleotide - reduced -> 14-methyl-pentadecanoyl-ACP + Nicotinamide adenine dinucleotide | cytosol | 1.3.1.9 | EC2866750_RS06880 | -
EAR4M5x: 4-methyl-trans-pent-2-enoyl-ACPNAD+ oxidoreductase (A-specific) | 4-methyl-trans-pent-2-enoyl-ACP + proton + Nicotinamide adenine dinucleotide - reduced -> 4-methyl-pentanoyl-ACP + Nicotinamide adenine dinucleotide | cytosol | 1.3.1.9 | EC2866750_RS06880 | -
3OAS4M5: 4-methyl-pentanoyl-ACPmalonyl-[acyl-carrier-protein] C-acyltransferase (decarboxylating) | 4-methyl-pentanoyl-ACP + proton + Malonyl-[acyl-carrier protein] -> 6-methyl-3-oxo-heptanoyl-ACP + acyl carrier protein + Carbon dioxide | cytosol | 2.3.1.41 | EC2866750_RS05690 and EC2866750_RS05670 | -
3OAR6M7: 6-methyl-3-oxo-heptanoyl-ACPNADP+ oxidoreductase | 6-methyl-3-oxo-heptanoyl-ACP + proton + Nicotinamide adenine dinucleotide phosphate - reduced <-> 6-methyl-3-hydroxy-heptanoyl-ACP + Nicotinamide adenine dinucleotide phosphate | cytosol | 1.1.1.100 | EC2866750_RS05680 or EC2866750_RS24050 | -
EAR6M7x: 6-methyl-trans-hept-2-enoyl-ACPNAD+ oxidoreductase (A-specific) | 6-methyl-trans-hept-2-enoyl-ACP + proton + Nicotinamide adenine dinucleotide - reduced -> 6-methyl-heptanoyl-ACP + Nicotinamide adenine dinucleotide | cytosol | 1.3.1.9 | EC2866750_RS06880 | -
3OAS6M7: 6-methyl-heptanoyl-ACPmalonyl-[acyl-carrier-protein] C-acyltransferase (decarboxylating) | 6-methyl-heptanoyl-ACP + proton + Malonyl-[acyl-carrier protein] -> 8-methyl-3-oxo-nonanoyl-ACP + acyl carrier protein + Carbon dioxide | cytosol | 2.3.1.41 | EC2866750_RS05670 and EC2866750_RS05690 | -
3OAR8M9: 8-methyl-3-oxo-nonanoyl-ACPNADP+ oxidoreductase | 8-methyl-3-oxo-nonanoyl-ACP + proton + Nicotinamide adenine dinucleotide phosphate - reduced <-> 8-methyl-3-hydroxy-nonanoyl-ACP + Nicotinamide adenine dinucleotide phosphate | cytosol | 1.1.1.100 | EC2866750_RS05680 or EC2866750_RS24050 | -
EAR8M9x: 8-methyl-trans-non-2-enoyl-ACPNAD+ oxidoreductase (A-specific) | 8-methyl-trans-non-2-enoyl-ACP + proton + Nicotinamide adenine dinucleotide - reduced -> 8-methyl-nonanoyl-ACP + Nicotinamide adenine dinucleotide | cytosol | 1.3.1.9 | EC2866750_RS06880 | -
3OAS8M9: 8-methyl-nonanoyl-ACPmalonyl-[acyl-carrier-protein] C-acyltransferase (decarboxylating) | 8-methyl-nonanoyl-ACP + proton + Malonyl-[acyl-carrier protein] -> 10-methyl-3-oxo-undecanoyl-ACP + acyl carrier protein + Carbon dioxide | cytosol | 2.3.1.41 | EC2866750_RS05690 and EC2866750_RS05670 | -
3OAR10M11: 10-methyl-3-oxo-undecanoyl-ACPNADP+ oxidoreductase | 10-methyl-3-oxo-undecanoyl-ACP + proton + Nicotinamide adenine dinucleotide phosphate - reduced <-> 10-methyl-3-hydroxy-undecanoyl-ACP + Nicotinamide adenine dinucleotide phosphate | cytosol | 1.1.1.100 | EC2866750_RS24050 or EC2866750_RS05680 | -
ECOAH12: 3-hydroxyacyl-CoA dehydratase (3-hydroxyisobutyryl-CoA) | 2-Methylprop-2-enoyl-CoA + Water -> (S)-3-Hydroxyisobutyryl-CoA | cytosol | 4.2.1.17 | EC2866750_RS12515 or EC2866750_RS22005 | -
ECOAH1R: 3-hydroxyacyl-CoA ((R)-3-hydroxybutanoyl-CoA) | (R)-3-hydroxybutanoyl-CoA(4-) <-> crotonoyl-CoA(4-) + Water | cytosol | 4.2.1.55 | EC2866750_RS24040 | -
ECOAH1: 3-hydroxyacyl-CoA dehydratase (3-hydroxybutanoyl-CoA) | (S)-3-hydroxybutanoyl-CoA(4-) <-> crotonoyl-CoA(4-) + Water | cytosol | 4.2.1.17 | EC2866750_RS12515 or EC2866750_RS22005 | -
ECOAH9: 2-Methylprop-2-enoyl-CoA (2-Methylbut-2-enoyl-CoA) | 2-methylcrotonoyl-CoA(4-) + Water <-> (2S,3S)-3-hydroxy-2-methylbutanoyl-CoA(4-) | cytosol | 4.2.1.17 | EC2866750_RS12515 or EC2866750_RS22005 | -
HACD9: 3-hydroxyacyl-CoA dehydrogenase (2-Methylacetoacetyl-CoA) | (2S,3S)-3-hydroxy-2-methylbutanoyl-CoA(4-) + Nicotinamide adenine dinucleotide <-> 2-methylacetoacetyl-CoA(4-) + proton + Nicotinamide adenine dinucleotide - reduced | cytosol | 1.1.1.35 | (unknown gene and (EC2866750_RS12515 or EC2866750_RS22005)) or (EC2866750_RS22005 or EC2866750_RS12515) | -
FACOAL140i: Fatty-Acid- Coenzyme A Ligase (Tetradecanoate) | ATP + Coenzyme A + tetradecanoate (n-C14:0) -> AMP + Diphosphate + Tetradecanoyl-CoA (n-C14:0CoA) | cytosol | 6.2.1.3 | WP_032195175.1 or EC2866750_RS17270 or EC2866750_RS09920 | -
FACOAL160i: C160 Fatty Acid Activation | ATP + Coenzyme A + Hexadecanoate (n-C16:0) -> AMP + Palmitoyl-CoA (n-C16:0CoA) + Diphosphate | cytosol | 6.2.1.3 | WP_032195175.1 or EC2866750_RS17270 or EC2866750_RS09920 | -
FACOAL161: Fatty-Acid- Coenzyme A Ligase (Hexadecenoate) | ATP + Coenzyme A + Hexadecenoate (n-C16:1) <-> AMP + Hexadecenoyl-CoA (n-C16:1CoA) + Diphosphate | cytosol | - | EC2866750_RS17270 or EC2866750_RS09920 or WP_032195175.1 | -
FACOAL180i: C180 Fatty Acid Activation | ATP + Coenzyme A + octadecanoate (n-C18:0) -> AMP + Diphosphate + Stearoyl-CoA (n-C18:0CoA) | cytosol | 6.2.1.3 | EC2866750_RS17270 or EC2866750_RS09920 or WP_032195175.1 | -
FACOAL181i: C181 Fatty Acid Activation | ATP + Coenzyme A + octadecenoate (n-C18:1) -> AMP + Octadecenoyl-CoA (n-C18:1CoA) + Diphosphate | cytosol | 6.2.1.3 | WP_032195175.1 or EC2866750_RS17270 or EC2866750_RS09920 | -
FACOALAI15: fatty-acid--CoA ligase (ANTEISO15) | ATP + Coenzyme A + Fatty acid (Anteiso-C15:0) <-> fa4coa,Anteiso-C15:0 CoA Anteisopentadecanoyl-CoA + AMP + Diphosphate | cytosol | 6.2.1.3 | WP_032195175.1 or EC2866750_RS17270 or EC2866750_RS09920 | -
FACOALAI17: fatty-acid--CoA ligase (ANTEISO17) | ATP + Coenzyme A + Fatty acid (Anteiso-C17:0) <-> fa12coa,Anteiso-C17:0 CoA Anteisoheptadecanoyl-CoA + AMP + Diphosphate | cytosol | 6.2.1.3 | EC2866750_RS17270 or EC2866750_RS09920 or WP_032195175.1 | -
FACOALI14: fatty-acid--CoA ligase (ISO14) | ATP + Coenzyme A + Fatty acid (Iso-C14:0) <-> AMP + fa1coa,Iso-C14:0 CoA Isotetradecanoyl-CoA + Diphosphate | cytosol | 6.2.1.3 | WP_032195175.1 or EC2866750_RS17270 or EC2866750_RS09920 | -
FACOALI15: fatty-acid--CoA ligase (ISO15) | ATP + Coenzyme A + Fatty acid (Iso-C15:0) <-> AMP + fa3coa,Iso-C15:0 CoA Isopentadecanoyl-CoA + Diphosphate | cytosol | 6.2.1.3 | EC2866750_RS17270 or EC2866750_RS09920 or WP_032195175.1 | -
FACOALI16: fatty-acid--CoA ligase (ISO16) | ATP + Coenzyme A + Fatty acid (iso-C16:0) <-> AMP + fa6coa,Iso-C16:0 CoA Isohexadecanoyl-CoA + Diphosphate | cytosol | 6.2.1.3 | EC2866750_RS09920 or EC2866750_RS17270 or WP_032195175.1 | -
FACOALI17: fatty-acid--CoA ligase (ISO17) | ATP + Coenzyme A + Fatty acid (Iso-C17:0) <-> AMP + fa11coa, Iso-C17:0 CoA Isoheptadecanoyl-CoA + Diphosphate | cytosol | 6.2.1.3 | WP_032195175.1 or EC2866750_RS17270 or EC2866750_RS09920 | -
HACD1: 3-hydroxyacyl-CoA dehydrogenase (acetoacetyl-CoA) | Acetoacetyl-CoA + proton + Nicotinamide adenine dinucleotide - reduced <-> (S)-3-hydroxybutanoyl-CoA(4-) + Nicotinamide adenine dinucleotide | cytosol | 1.1.1.35 | ((EC2866750_RS12515 or EC2866750_RS22005) and unknown gene) or (EC2866750_RS12515 or EC2866750_RS22005) | -
HACD2: 3-hydroxyacyl-CoA dehydrogenase (3-oxohexanoyl-CoA) | 3-Oxohexanoyl-CoA + proton + Nicotinamide adenine dinucleotide - reduced <-> (S)-3-Hydroxyhexanoyl-CoA + Nicotinamide adenine dinucleotide | cytosol | 1.1.1.35 | (unknown gene and (EC2866750_RS22005 or EC2866750_RS12515)) or (EC2866750_RS22005 or EC2866750_RS12515) | -
HACD3: 3-hydroxyacyl-CoA dehydrogenase (3-oxooctanoyl-CoA) | 3-Oxooctanoyl-CoA + proton + Nicotinamide adenine dinucleotide - reduced <-> (S)-3-Hydroxyoctanoyl-CoA + Nicotinamide adenine dinucleotide | cytosol | 1.1.1.35 | (unknown gene and (EC2866750_RS12515 or EC2866750_RS22005)) or (EC2866750_RS12515 or EC2866750_RS22005) | -
ECOAH3: 3-hydroxyacyl-CoA dehydratase (3-hydroxyoctanoyl-CoA) | (S)-3-Hydroxyoctanoyl-CoA <-> Water + trans-Oct-2-enoyl-CoA | cytosol | 4.2.1.17 | EC2866750_RS12515 or EC2866750_RS22005 | -
HACD4: 3-hydroxyacyl-CoA dehydrogenase (3-oxodecanoyl-CoA) | 3-Oxodecanoyl-CoA + proton + Nicotinamide adenine dinucleotide - reduced <-> (S)-3-Hydroxydecanoyl-CoA + Nicotinamide adenine dinucleotide | cytosol | 1.1.1.35 | ((EC2866750_RS22005 or EC2866750_RS12515) and unknown gene) or (EC2866750_RS22005 or EC2866750_RS12515) | -
ECOAH4: 3-hydroxyacyl-CoA dehydratase (3-hydroxydecanoyl-CoA) | (S)-3-Hydroxydecanoyl-CoA <-> trans-Dec-2-enoyl-CoA + Water | cytosol | 4.2.1.17 | EC2866750_RS12515 or EC2866750_RS22005 | -
HACD5: 3-hydroxyacyl-CoA dehydrogenase (3-oxododecanoyl-CoA) | 3-Oxododecanoyl-CoA + proton + Nicotinamide adenine dinucleotide - reduced <-> (S)-3-Hydroxydodecanoyl-CoA + Nicotinamide adenine dinucleotide | cytosol | 1.1.1.35 | (unknown gene and (EC2866750_RS22005 or EC2866750_RS12515)) or (EC2866750_RS12515 or EC2866750_RS22005) | -
ECOAH5: 3-hydroxyacyl-CoA dehydratase (3-hydroxydodecanoyl-CoA) | (S)-3-Hydroxydodecanoyl-CoA <-> trans-Dodec-2-enoyl-CoA + Water | cytosol | 4.2.1.17 | EC2866750_RS12515 or EC2866750_RS22005 | -
HACD6: 3-hydroxyacyl-CoA dehydrogenase (3-oxotetradecanoyl-CoA) | 3-Oxotetradecanoyl-CoA + proton + Nicotinamide adenine dinucleotide - reduced <-> (S)-3-Hydroxytetradecanoyl-CoA + Nicotinamide adenine dinucleotide | cytosol | 1.1.1.35 | ((EC2866750_RS22005 or EC2866750_RS12515) and unknown gene) or (EC2866750_RS12515 or EC2866750_RS22005) | -
ECOAH6: 3-hydroxyacyl-CoA dehydratase (3-hydroxytetradecanoyl-CoA) | (S)-3-Hydroxytetradecanoyl-CoA <-> Water + trans-Tetradec-2-enoyl-CoA | cytosol | 4.2.1.17 | EC2866750_RS22005 or EC2866750_RS12515 | -
HACD7: 3-hydroxyacyl-CoA dehydrogenase (3-oxohexadecanoyl-CoA) | 3-oxopalmitoyl-CoA(4-) + proton + Nicotinamide adenine dinucleotide - reduced <-> (S)-3-Hydroxyhexadecanoyl-CoA + Nicotinamide adenine dinucleotide | cytosol | 1.1.1.35 | ((EC2866750_RS12515 or EC2866750_RS22005) and unknown gene) or (EC2866750_RS12515 or EC2866750_RS22005) | -
ECOAH7: 3-hydroxyacyl-CoA dehydratase (3-hydroxyhexadecanoyl-CoA) | (S)-3-Hydroxyhexadecanoyl-CoA <-> Water + trans-Hexadec-2-enoyl-CoA | cytosol | 4.2.1.17 | EC2866750_RS12515 or EC2866750_RS22005 | -
HADPCOADH3: 3-hydroxyadipyl-CoA dehydrogenase (NADH) | (3S)-3-Hydroxyadipyl-CoA + Nicotinamide adenine dinucleotide -> proton + Nicotinamide adenine dinucleotide - reduced + 3-Oxoadipyl-CoA | cytosol | 1.1.1.35 | (unknown gene and (EC2866750_RS22005 or EC2866750_RS12515)) or (EC2866750_RS22005 or EC2866750_RS12515) | -
KAS14: beta-ketoacyl-ACP synthase | Acetyl-ACP + proton + Malonyl-[acyl-carrier protein] -> acyl carrier protein + Acetoacetyl-ACP + Carbon dioxide | cytosol | 2.3.1.41 | (EC2866750_RS05670 and EC2866750_RS05690) or EC2866750_RS12420 | -
3OAR40: 3-oxoacyl-[acyl-carrier-protein] reductase (n-C4:0) | Acetoacetyl-ACP + proton + Nicotinamide adenine dinucleotide phosphate - reduced <-> (3R)-3-Hydroxyacyl-[acyl-carrier protein] + Nicotinamide adenine dinucleotide phosphate | cytosol | 1.1.1.100 | EC2866750_RS24050 or EC2866750_RS05680 | -
3HAD40: 3-hydroxyacyl-[acyl-carrier-protein] dehydratase (n-C4:0) | (3R)-3-Hydroxyacyl-[acyl-carrier protein] -> But-2-enoyl-[acyl-carrier protein] + Water | cytosol | 4.2.1.59 | - | -
EAR40x: enoyl-[acyl-carrier-protein] reductase (NADH) (n-C4:0) | But-2-enoyl-[acyl-carrier protein] + proton + Nicotinamide adenine dinucleotide - reduced -> Butyryl-ACP (n-C4:0ACP) + Nicotinamide adenine dinucleotide | cytosol | 1.3.1.9 | EC2866750_RS06880 | -
3OAS60: 3-oxoacyl-[acyl-carrier-protein] synthase (n-C6:0) | Butyryl-ACP (n-C4:0ACP) + proton + Malonyl-[acyl-carrier protein] -> 3-Oxohexanoyl-[acyl-carrier protein] + acyl carrier protein + Carbon dioxide | cytosol | 2.3.1.41 | (EC2866750_RS05690 and EC2866750_RS05670) or EC2866750_RS12420 | -
3OAR60: 3-oxoacyl-[acyl-carrier-protein] reductase (n-C6:0) | 3-Oxohexanoyl-[acyl-carrier protein] + proton + Nicotinamide adenine dinucleotide phosphate - reduced <-> (R)-3-Hydroxyhexanoyl-[acyl-carrier protein] + Nicotinamide adenine dinucleotide phosphate | cytosol | 1.1.1.100 | EC2866750_RS05680 or EC2866750_RS24050 | -
3HAD60: 3-hydroxyacyl-[acyl-carrier-protein] dehydratase (n-C6:0) | (R)-3-Hydroxyhexanoyl-[acyl-carrier protein] -> Water + trans-Hex-2-enoyl-[acyl-carrier protein] | cytosol | 4.2.1.59 | - | -
EAR60x: enoyl-[acyl-carrier-protein] reductase (NADH) (n-C6:0) | proton + Nicotinamide adenine dinucleotide - reduced + trans-Hex-2-enoyl-[acyl-carrier protein] -> Hexanoyl-ACP (n-C6:0ACP) + Nicotinamide adenine dinucleotide | cytosol | 1.3.1.9 | EC2866750_RS06880 | -
3OAS80: 3-oxoacyl-[acyl-carrier-protein] synthase (n-C8:0) | proton + Hexanoyl-ACP (n-C6:0ACP) + Malonyl-[acyl-carrier protein] -> 3-Oxooctanoyl-[acyl-carrier protein] + acyl carrier protein + Carbon dioxide | cytosol | 2.3.1.41 | (EC2866750_RS05670 and EC2866750_RS05690) or EC2866750_RS12420 | -
3OAR80: 3-oxoacyl-[acyl-carrier-protein] reductase (n-C8:0) | 3-Oxooctanoyl-[acyl-carrier protein] + proton + Nicotinamide adenine dinucleotide phosphate - reduced <-> (R)-3-Hydroxyoctanoyl-[acyl-carrier protein] + Nicotinamide adenine dinucleotide phosphate | cytosol | 1.1.1.100 | EC2866750_RS24050 or EC2866750_RS05680 | -
3HAD80: 3-hydroxyacyl-[acyl-carrier-protein] dehydratase (n-C8:0) | (R)-3-Hydroxyoctanoyl-[acyl-carrier protein] -> Water + trans-Oct-2-enoyl-[acyl-carrier protein] | cytosol | 4.2.1.59 | - | -
EAR80x: enoyl-[acyl-carrier-protein] reductase (NADH) (n-C8:0) | proton + Nicotinamide adenine dinucleotide - reduced + trans-Oct-2-enoyl-[acyl-carrier protein] -> Nicotinamide adenine dinucleotide + Octanoyl-ACP (n-C8:0ACP) | cytosol | 1.3.1.9 | EC2866750_RS06880 | -
3OAS100: 3-oxoacyl-[acyl-carrier-protein] synthase (n-C10:0) | proton + Malonyl-[acyl-carrier protein] + Octanoyl-ACP (n-C8:0ACP) -> 3-Oxodecanoyl-[acyl-carrier protein] + acyl carrier protein + Carbon dioxide | cytosol | 2.3.1.41 | (EC2866750_RS05690 and EC2866750_RS05670) or EC2866750_RS12420 | -
3OAR100: 3-oxoacyl-[acyl-carrier-protein] reductase (n-C10:0) | 3-Oxodecanoyl-[acyl-carrier protein] + proton + Nicotinamide adenine dinucleotide phosphate - reduced <-> (R)-3-Hydroxydecanoyl-[acyl-carrier protein] + Nicotinamide adenine dinucleotide phosphate | cytosol | 1.1.1.100 | EC2866750_RS24050 or EC2866750_RS05680 | -
3HAD100: 3-hydroxyacyl-[acyl-carrier-protein] dehydratase (n-C10:0) | (R)-3-Hydroxydecanoyl-[acyl-carrier protein] -> Water + trans-Dec-2-enoyl-[acyl-carrier protein] | cytosol | 4.2.1.59 | - | -
EAR100x: enoyl-[acyl-carrier-protein] reductase (NADH) (n-C10:0) | proton + Nicotinamide adenine dinucleotide - reduced + trans-Dec-2-enoyl-[acyl-carrier protein] -> Decanoyl-ACP (n-C10:0ACP) + Nicotinamide adenine dinucleotide | cytosol | 1.3.1.9 | EC2866750_RS06880 | -
3OAS120: 3-oxoacyl-[acyl-carrier-protein] synthase (n-C12:0) | Decanoyl-ACP (n-C10:0ACP) + proton + Malonyl-[acyl-carrier protein] -> 3-Oxododecanoyl-[acyl-carrier protein] + acyl carrier protein + Carbon dioxide | cytosol | 2.3.1.41 | (EC2866750_RS05690 and EC2866750_RS05670) or EC2866750_RS12420 | -
3OAR120: 3-oxoacyl-[acyl-carrier-protein] reductase (n-C12:0) | 3-Oxododecanoyl-[acyl-carrier protein] + proton + Nicotinamide adenine dinucleotide phosphate - reduced <-> (R)-3-Hydroxydodecanoyl-[acyl-carrier protein] + Nicotinamide adenine dinucleotide phosphate | cytosol | 1.1.1.100 | EC2866750_RS05680 or EC2866750_RS24050 | -
3HAD120: 3-hydroxyacyl-[acyl-carrier-protein] dehydratase (n-C12:0) | (R)-3-Hydroxydodecanoyl-[acyl-carrier protein] -> Water + trans-Dodec-2-enoyl-[acyl-carrier protein] | cytosol | 4.2.1.59 | - | -
EAR120x: enoyl-[acyl-carrier-protein] reductase (NADH) (n-C12:0) | proton + Nicotinamide adenine dinucleotide - reduced + trans-Dodec-2-enoyl-[acyl-carrier protein] -> Dodecanoyl-ACP (n-C12:0ACP) + Nicotinamide adenine dinucleotide | cytosol | 1.3.1.9 | EC2866750_RS06880 | -
3OAS140: 3-oxoacyl-[acyl-carrier-protein] synthase (n-C14:0) | Dodecanoyl-ACP (n-C12:0ACP) + proton + Malonyl-[acyl-carrier protein] -> 3-Oxotetradecanoyl-[acyl-carrier protein] + acyl carrier protein + Carbon dioxide | cytosol | 2.3.1.41 | (EC2866750_RS05670 and EC2866750_RS05690) or EC2866750_RS12420 | -
3OAR140: 3-oxoacyl-[acyl-carrier-protein] reductase (n-C14:0) | 3-Oxotetradecanoyl-[acyl-carrier protein] + proton + Nicotinamide adenine dinucleotide phosphate - reduced <-> (R)-3-Hydroxytetradecanoyl-[acyl-carrier protein] + Nicotinamide adenine dinucleotide phosphate | cytosol | 1.1.1.100 | EC2866750_RS24050 or EC2866750_RS05680 | -
3HAD140: 3-hydroxyacyl-[acyl-carrier-protein] dehydratase (n-C14:0) | (R)-3-Hydroxytetradecanoyl-[acyl-carrier protein] -> Water + trans-Tetradec-2-enoyl-[acyl-carrier protein] | cytosol | 4.2.1.59 | - | -
EAR140x: enoyl-[acyl-carrier-protein] reductase (NADH) (n-C14:0) | proton + Nicotinamide adenine dinucleotide - reduced + trans-Tetradec-2-enoyl-[acyl-carrier protein] -> Myristoyl-ACP (n-C14:0ACP) + Nicotinamide adenine dinucleotide | cytosol | 1.3.1.9 | EC2866750_RS06880 | -
3OAS160: 3-oxoacyl-[acyl-carrier-protein] synthase (n-C16:0) | proton + Malonyl-[acyl-carrier protein] + Myristoyl-ACP (n-C14:0ACP) -> 3-Oxohexadecanoyl-[acyl-carrier protein] + acyl carrier protein + Carbon dioxide | cytosol | 2.3.1.41 | (EC2866750_RS05690 and EC2866750_RS05670) or EC2866750_RS12420 | -
3OAR160: 3-oxoacyl-[acyl-carrier-protein] reductase (n-C16:0) | 3-Oxohexadecanoyl-[acyl-carrier protein] + proton + Nicotinamide adenine dinucleotide phosphate - reduced <-> R-3-hydroxypalmitoyl-[acyl-carrier protein] + Nicotinamide adenine dinucleotide phosphate | cytosol | 1.1.1.100 | EC2866750_RS24050 or EC2866750_RS05680 | -
3HAD160: 3-hydroxyacyl-[acyl-carrier-protein] dehydratase (n-C16:0) | R-3-hydroxypalmitoyl-[acyl-carrier protein] -> Water + trans-Hexadec-2-enoyl-[acyl-carrier protein] | cytosol | 4.2.1.59 | - | -
EAR160x: enoyl-[acyl-carrier-protein] reductase (NADH) (n-C16:0) | proton + Nicotinamide adenine dinucleotide - reduced + trans-Hexadec-2-enoyl-[acyl-carrier protein] -> Nicotinamide adenine dinucleotide + Palmitoyl-ACP (n-C16:0ACP) | cytosol | 1.3.1.9 | EC2866750_RS06880 | -
3OAS180: 3-oxoacyl-[acyl-carrier-protein] synthase (n-C18:0) | proton + Malonyl-[acyl-carrier protein] + Palmitoyl-ACP (n-C16:0ACP) -> 3-Oxooctadecanoyl-[acyl-carrier protein] + acyl carrier protein + Carbon dioxide | cytosol | 2.3.1.41 | EC2866750_RS05690 and EC2866750_RS05670 | -
3OAR180: 3-oxoacyl-[acyl-carrier-protein] reductase (n-C18:0) | 3-Oxooctadecanoyl-[acyl-carrier protein] + proton + Nicotinamide adenine dinucleotide phosphate - reduced <-> (R)-3-Hydroxyoctadecanoyl-[acyl-carrier protein] + Nicotinamide adenine dinucleotide phosphate | cytosol | 1.1.1.100 | EC2866750_RS24050 or EC2866750_RS05680 | -
3HAD180: 3-hydroxyacyl-[acyl-carrier-protein] dehydratase (n-C18:0) | (R)-3-Hydroxyoctadecanoyl-[acyl-carrier protein] -> Water + trans-octadec-2-enoyl-[acyl-carrier protein] | cytosol | 4.2.1.59 | - | -
EAR180x: enoyl-[acyl-carrier-protein] reductase (NADH) (n-C18:0) | proton + Nicotinamide adenine dinucleotide - reduced + trans-octadec-2-enoyl-[acyl-carrier protein] -> Nicotinamide adenine dinucleotide + Octadecanoyl-ACP (n-C18:0ACP) | cytosol | 1.3.1.9 | EC2866750_RS06880 | -
RE0578C: Palmitoyl Coenzyme A Hydrolase | docosanoylcoa + Water <-> Coenzyme A + Behenic acid + proton | cytosol | - | EC2866750_RS01880 or EC2866750_RS11605 | -
RE0579C: Palmitoyl Coenzyme A Hydrolase | Water + tetracosanoyl-CoA (n-C24:0CoA) <-> Coenzyme A + proton + lignocerate | cytosol | 3.1.2.2 | EC2866750_RS01880 or EC2866750_RS11605 | -
RE3237C: RE3237 | Water + nervonyl coenzyme A <-> Coenzyme A + proton + nervonate | cytosol | - | EC2866750_RS01880 or EC2866750_RS11605 | -
RE3238C: RE3238 | 11-cis-eicosenoyl-CoA + Water <-> Eicosenoic acid + Coenzyme A + proton | cytosol | - | EC2866750_RS01880 or EC2866750_RS11605 | -
RE3239C: RE3239 | cis-13-docosenoyl-CoA + Water <-> Coenzyme A + docosenoic acid (C22:1) + proton | cytosol | - | EC2866750_RS01880 or EC2866750_RS11605 | -

Genes: EC2866750_RS24050, EC2866750_RS05680, EC2866750_RS05690, EC2866750_RS05670, EC2866750_RS12420, EC2866750_RS06880, EC2866750_RS12515, EC2866750_RS22005, EC2866750_RS24040, WP_032195175.1, EC2866750_RS17270, EC2866750_RS09920, EC2866750_RS01880, EC2866750_RS11605